SRR9220393.asm1 (Gibbons-Lab/2021_microbiome_course_data): Glycerolipid metabolism
Organism: an organism or community that the file does not name
3 reactions and 10 genes.
The model file names no subsystems; reactions are grouped by the subsystem or pathway that their identifiers have in BiGG, VMH, KEGG or MetaCyc, so a group may be only a fragment of its pathway.

reaction | equation | compartment | EC | gene rule | PMID
Alcohol dehydrogenase  glycerol  NADP | D-Glyceraldehyde + H+ + NADPH <=> Glycerol + NADP+ | cytosol | 1.1.1.2, 1.1.1.21, 1.1.1.372, 1.1.1.72 | k141_102_79 or k141_114_24 or k141_13_5 or k141_220_28 or k141_231_11 or k141_92_14 | -
Dihydroxyacetone kinase | ATP + Dihydroxyacetone => ADP + Dihydroxyacetone phosphate + H+ | cytosol | 2.7.1.29 | k141_63_1 or k141_90_16 | -
D-Glyceraldehyde dehydrogenase | D-Glyceraldehyde + H2O + NAD+ => (R)-Glycerate + 2 H+ + NADH | cytosol | 1.2.1.3 | k141_231_13 or k141_249_51 | -

Genes: k141_102_79, k141_114_24, k141_13_5, k141_220_28, k141_231_11, k141_92_14, k141_63_1, k141_90_16, k141_231_13, k141_249_51